Tryptophan metabolism in Escherichia coli MP021552 8
Subsystem of AGORA2 Escherichia coli MP021552 8, a genome-scale metabolic model of Escherichia coli MP021552 8, version 2.01. It holds 18 reactions and 28 genes.

- 5-hydroxy-L-tryptophan + H+ => CO2 + Serotonin in the cytosol. 5-Hydroxy-L-Tryptophan Decarboxy-Lyase (EC 4.1.1.28), encoded by WP_001005579.1 or ECMP0215528_RS22425.
- 5-hydroxykynurenine + H+ => 5-Hydroxykynurenamine + CO2 in the cytosol. 5-Hydroxykynurenamine Decarboxy-Lyase (EC 4.1.1.28), encoded by WP_001005579.1 or ECMP0215528_RS22425.
- 2 Acetyl-CoA <=> Acetoacetyl-CoA + CoA in the cytosol. Acetyl Coenzyme A C-Acetyltransferase (EC 2.3.1.9), encoded by (ECMP0215528_RS21610 or ECMP0215528_RS12745 or ECMP0215528_RS13585 or WP_000438729.1 or WP_000531917.1) or (ECMP0215528_RS16180 or ECMP0215528_RS13585 or ECMP0215528_RS21610 or WP_000656029.1 or ECMP0215528_RS12745 or WP_001679116.1).
- chorismate + L-glutamine => anthranilate + L-glutamate + H+ + Pyruvate in the cytosol. anthranilate synthase (EC 4.1.3.27), encoded by 1116133.3.1534_1.peg.
- anthranilate + 5-Phospho-alpha-D-ribose 1-diphosphate => Diphosphate + N-(5-Phospho-D-ribosyl)anthranilate in the cytosol. anthranilate phosphoribosyltransferase (EC 2.4.2.18), encoded by 1116133.3.1533_5.peg.
- N-(5-Phospho-D-ribosyl)anthranilate <=> 1-(2-Carboxyphenylamino)-1-deoxy-D-ribulose 5-phosphate in the cytosol. phosphoribosylanthranilate isomerase (EC 5.3.1.24), encoded by 1116133.3.1532_9_6.peg.
- 1-(2-Carboxyphenylamino)-1-deoxy-D-ribulose 5-phosphate + H+ => C-(3-Indolyl)-glycerol 3-phosphate + CO2 + H2O in the cytosol. indole-3-glycerol-phosphate synthase (EC 4.1.1.48), encoded by 1116133.3.1532_9_6.peg.
- C-(3-Indolyl)-glycerol 3-phosphate + L-serine => Glyceraldehyde 3-phosphate + H2O + L-tryptophan in the cytosol. tryptophan synthase (indoleglycerol phosphate) (EC 4.2.1.20), encoded by 1116133.3.1530_10.peg or 1116133.3.1531_11.peg.
- C-(3-Indolyl)-glycerol 3-phosphate <=> Glyceraldehyde 3-phosphate + Indole in the cytosol. (1S,2R)-1-C-(indol-3-yl)glycerol 3-phosphate (EC 4.2.1.20), encoded by (ECMP0215528_RS07550 and ECMP0215528_RS07545) or ECMP0215528_RS02080.
- Indole + L-serine => H2O + L-tryptophan in the cytosol. tryptophan synthase (indole) (EC 4.2.1.122, 4.2.1.20), encoded by (ECMP0215528_RS07545 and ECMP0215528_RS07550) or ECMP0215528_RS02080.
- H+ + L-tryptophan => CO2 + Tryptamine in the cytosol. L-Tryptophan Decarboxy-Lyase (EC 4.1.1.28), encoded by ECMP0215528_RS22425 or WP_001005579.1.
- O2 + L-tryptophan => CO2 + H2O + Indole-3-acetamide in the cytosol. Tryptophan 2-monooxygenase (EC 1.13.12.3), no gene assigned.
- H2O + L-tryptophan => Indole + Ammonium + Pyruvate in the cytosol. Tryptophanase (L-tryptophan) irreversible, no gene assigned.
- chorismate + Ammonium => anthranilate + H2O + H+ + Pyruvate in the cytosol. anthranilate synthase 2 (EC 4.1.3.27), encoded by (ECMP0215528_RS07560 and ECMP0215528_RS07565) or (ECMP0215528_RS01910 or WP_000052202.1).
- 5-(beta-Formylethyl)-4,6-dihydroxypicolinate + H2O + NADP+ <=> 5-(beta-Carboxyethyl)-4,6-dihydroxypicolinate + 2 H+ + NADPH in the cytosol. 5-(2-Formylethyl)-4,6-dihydroxypicolinate: NADP+ Oxidoreductase, encoded by ECMP0215528_RS19265 or WP_000799956.1 or WP_001374335.1.
- 5-(beta-Formylethyl)-4,6-dihydroxypicolinate + H2O + NAD+ <=> 5-(beta-Carboxyethyl)-4,6-dihydroxypicolinate + 2 H+ + NADH in the cytosol. 5-(2-Formylethyl)-4,6-dihydroxypicolinate: NAD+ Oxidoreductase, encoded by ECMP0215528_RS19265 or WP_000799956.1 or WP_001374335.1.
- 2 3-hydroxyanthranilate + 4 O2 => Cinnavalininate + 2 Hydrogen peroxide + 4 H+ + 2 superoxide in the cytosol. Catalase (EC 1.11.1.6), encoded by ECMP0215528_RS22355 or ECMP0215528_RS09970.
- cis,cis-2-amino-3-(3-oxoprop-1-enyl)but-2-enedioate + H+ => 2-aminomuconate 6-semialdehyde(1-) + CO2 in the cytosol. Picolinic Acid Decarboxylase (EC 4.1.1.45), encoded by WP_001265681.1.